Cardiolipin Biosynthesis CL(a-13:0/a-13:0/i-17:0/i-21:0) (SMP0043856, PW044760)

Organism: Homo sapiens
Category: Disease

Reactions:
1. NADH + Dihydroxyacetone phosphate + Hydrogen Ion => NAD + Glycerol 3-phosphate; catalysed by Glycerol-3-phosphate dehydrogenase [NAD(+)], cytoplasmic (GPD1)
2. Anteisotridecanoyl-CoA + Glycerol 3-phosphate => Coenzyme A + LPA(a-13:0/0:0); catalysed by Glycerol-3-phosphate acyltransferase 1, mitochondrial (GPAM)
3. Anteisotridecanoyl-CoA + LPA(a-13:0/0:0) => Coenzyme A + PA(a-13:0/a-13:0); catalysed by 1-acyl-sn-glycerol-3-phosphate acyltransferase epsilon (AGPAT5)
4. Cytidine triphosphate + PA(a-13:0/a-13:0) => CDP-DG(a-13:0/a-13:0) + Pyrophosphate; catalysed by Phosphatidate cytidylyltransferase 2 (CDS2); EC 2.7.7.41
5. CDP-DG(a-13:0/a-13:0) + Glycerol 3-phosphate => Cytidine monophosphate + PGP(a-13:0/a-13:0); catalysed by CDP-diacylglycerol--glycerol-3-phosphate 3-phosphatidyltransferase, mitochondrial (PGS1); EC 2.7.8.5
6. Water + PGP(a-13:0/a-13:0) => Phosphate + PG(a-13:0/a-13:0); catalysed by Phosphatidylglycerophosphatase and protein-tyrosine phosphatase 1 (PTPMT1)
7. CDP-DG(i-17:0/i-21:0) + PG(a-13:0/a-13:0) => Cytidine monophosphate + CL(a-13:0/a-13:0/i-17:0/i-21:0); catalysed by Cardiolipin synthase (CRLS1)

Linked pathways:
Glycolysis via Dihydroxyacetone phosphate

Proteins:
Phosphatidate cytidylyltransferase 2 (CDS2, O95674); Cardiolipin synthase (CRLS1, Q9UJA2); CDP-diacylglycerol--glycerol-3-phosphate 3-phosphatidyltransferase, mitochondrial (PGS1, Q32NB8); Glycerol-3-phosphate acyltransferase 1, mitochondrial (GPAM, Q9HCL2); Glycerol-3-phosphate dehydrogenase [NAD(+)], cytoplasmic (GPD1, P21695); Phosphatidylglycerophosphatase and protein-tyrosine phosphatase 1 (PTPMT1, Q8WUK0); 1-acyl-sn-glycerol-3-phosphate acyltransferase epsilon (AGPAT5, Q9NUQ2)

Metabolites:
Anteisotridecanoyl-CoA; CDP-DG(a-13:0/a-13:0); CDP-DG(i-17:0/i-21:0); CL(a-13:0/a-13:0/i-17:0/i-21:0); Coenzyme A; Cytidine monophosphate; Cytidine triphosphate; Dihydroxyacetone phosphate; Glycerol 3-phosphate; Hydrogen Ion; LPA(a-13:0/0:0); NAD; NADH; PA(a-13:0/a-13:0); PG(a-13:0/a-13:0); PGP(a-13:0/a-13:0); Phosphate; Pyrophosphate; Water

Summary:
Cardiolipin (CL) is an important component of the inner mitochondrial membrane where it constitutes about 20% of the total lipid composition. It is essential for the optimal function of numerous enzymes that are involved in mitochondrial energy metabolism. (Wikipedia) Cardiolipin biosynthesis occurs mainly in the mitochondria, but there also exists an alternative synthesis route for CDP-diacylglycerol that takes place in the endoplasmic reticulum. This second route may supplement this pathway. All membrane-localized enzymes are coloured dark green in the image. First, dihydroxyacetone phosphate (or glycerone phosphate) from glycolysis is used by the cytosolic enzyme glycerol-3-phosphate dehydrogenase [NAD(+)] to synthesize sn-glycerol 3-phosphate. Second, the mitochondrial outer membrane enzyme glycerol-3-phosphate acyltransferase esterifies an acyl-group to the sn-1 position of sn-glycerol 3-phosphate to form 1-acyl-sn-glycerol 3-phosphate (lysophosphatidic acid or LPA). Third, the enzyme 1-acyl-sn-glycerol-3-phosphate acyltransferase converts LPA into phosphatidic acid (PA or 1,2-diacyl-sn-glycerol 3-phosphate) by esterifying an acyl-group to the sn-2 position of the glycerol backbone. PA is then transferred to the inner mitochondrial membrane to continue cardiolipin synthesis. Fourth, magnesium-dependent phosphatidate cytidylyltransferase catalyzes the conversion of PA into CDP-diacylglycerol. Fifth, CDP-diacylglycerol--glycerol-3-phosphate 3-phosphatidyltransferase synthesizes phosphatidylglycerophosphate (PGP). Sixth, phosphatidylglycerophosphatase and protein-tyrosine phosphatase dephosphorylates PGP to form phosphatidylglycerol (PG). Last, cardiolipin synthase catalyzes the synthesis of cardiolipin by transferring a phosphatidyl group from a second CDP-diacylglycerol to PG. It requires a divalent metal cation cofactor. Newly synthesized cardiolipins undergo remodeling, a process carried out by the enzyme tafazzin. A mutated tafazzin gene disrupts this post-synthetic remodeling and causes Barth syndrome (BTHS), an X-linked human disease (PMID: 16973164). BTHS patients seem to lack acyl specificity and consequently, many potential cardiolipin species can exist (PMID: 16226238).

References:
PMID 16678169, PMID 21173190, PMID 22409430, PMID 18238778, PMID 16460752, PMID 24549054, PMID 7772607, PMID 14702039, PMID 17974005